765963.4 (emmamglass/PATHGENN): Biotin metabolism
Organism: Helicobacter pylori PeCan4
6 reactions and 5 genes.
The model file names no subsystems; reactions are grouped by the subsystem or pathway that their identifiers have in BiGG, VMH, KEGG or MetaCyc, so a group may be only a fragment of its pathway.
Identifiers like hpc:HPPC_06165 are KEGG genes, often of other species, which seem to stand in for this genome's matching genes.

1. S-Adenosyl-L-Methionine:Malonyl-Coa O-Methyltransferase (rxn16385_c), EC 2.1.1.197
   S-Adenosyl-L-methionine + Malonyl-CoA ⇌ Malonyl-CoA methyl ester + S-Adenosyl-homocysteine  (cytosol)
   Genes: hpc:HPPC_06165

2. Biotin:CoA ligase (AMP-forming) (rxn00792_c), EC 6.2.1.11, 6.3.4.10, 6.3.4.11
   BIOT + ATP → Biotinyl-5-AMP + PPi  (cytosol)
   Genes: hpc:HPPC_05545

3. Biotinyl-5'-AMP:apo-[carboxylase] ligase (AMP-forming) (rxn06864_c), EC 6.3.4.10, 6.3.4.11, 6.3.4.15
   Apo-[carboxylase] + Biotinyl-5-AMP ⇌ AMP + 2 H+ + Holo-[carboxylase]  (cytosol)
   Genes: hpc:HPPC_05545

4. 6-Carboxyhexanoyl-Coa:L-Alanine C-Carboxyhexanoyltransferase (Decarboxylating) (rxn02297_c), EC 2.3.1.47
   Pimeloyl-CoA + L-Alanine + H+ ⇌ 8-Amino-7-oxononanoate + CoA + CO2  (cytosol)
   Genes: hpc:HPPC_03015

5. 7,8-diaminonanoate transaminase (rxn27779_c), EC 2.6.1.62
   8-Amino-7-oxononanoate + S-Adenosyl-L-methionine ⇌ 7-8-Diaminononanoate + S-Adenosyl-4-methylthio-2-oxobutanoate  (cytosol)
   Genes: hpc:HPPC_04935

6. 7,8-Diaminononanoate:carbon-dioxide cyclo-ligase (rxn27785_c), EC 6.3.3.3
   ATP + CO2 + 7-8-Diaminononanoate → Dethiobiotin + ADP + Phosphate + 3 H+  (cytosol)
   Genes: hpc:HPPC_00135

Genes: hpc:HPPC_04935, hpc:HPPC_06165, hpc:HPPC_00135, hpc:HPPC_05545, hpc:HPPC_03015